3,6-anhydro-alpha-L-galactopyranose degradation in an organism or community that the file does not name
Subsystem of bsubtilis (hollowjellyfish0405/GEM-Analysis-gapseq-AlphaGEM-Zebrafish), a genome-scale metabolic model of an organism or community that the file does not name. It holds 6 reactions and 4 genes.

1. ATP:2-dehydro-3-deoxy-D-gluconate 6-phosphotransferase, EC 2.7.1.178, 2.7.1.45
   ATP + 2-keto-3-deoxygluconate => H+ + ADP + 2-Keto-3-deoxy-6-phosphogluconate  (cytosol)
   Genes: sp_P50845_P50845

2. 2-dehydro-3-deoxy-D-gluconate-6-phosphate D-glyceraldehyde-3-phosphate-lyase, EC 4.1.2.55, 4.1.2.14
   2-Keto-3-deoxy-6-phosphogluconate <=> Pyruvate + Glyceraldehyde3-phosphate  (cytosol)
   Genes: sp_P50846_P50846

3. 2-dehydro-3-deoxy-D-galactonate-6-phosphate D-glyceraldehyde-3-phosphate-lyase (pyruvate-forming), EC 4.1.2.55, 4.1.2.14
   2-Dehydro-3-deoxy-D-galactonate 6-phosphate <=> Pyruvate + Glyceraldehyde3-phosphate  (cytosol)
   Genes: sp_P50846_P50846

4. D-4-Hydroxy-2-oxoglutarate glyoxylate-lyase, EC 4.1.2.55, 4.1.2.14
   (2R)-2-hydroxy-4-oxopentanedioate <=> Pyruvate + Glyoxalate  (cytosol)
   Genes: sp_Q9KWU4_Q9KWU4 or sp_P50846_P50846

5. 2-Dehydro-3-deoxy-D-gluconate:NAD+ 5-oxidoreductase, EC 1.1.1.125
   NAD + 2-keto-3-deoxygluconate <=> H+ + NADH + 2,5-Diketo-3-deoxy-D-gluconate  (cytosol)
   Genes: sp_P50842_P50842

6. ATP:2-dehydro-3-deoxy-D-gluconate 6-phosphotransferase, EC 2.7.1.178, 2.7.1.45
   ATP + 2-keto-3-deoxygluconate => H+ + ADP + 2-Dehydro-3-deoxy-D-galactonate 6-phosphate  (cytosol)
   Genes: sp_P50845_P50845

Genes: sp_P50846_P50846, sp_P50845_P50845, sp_P50842_P50842, sp_Q9KWU4_Q9KWU4